PWY-8443 in an organism or community that the file does not name
Subsystem of filtered-Reactions.tbl (DriesClose/Validation-PaRMMoSaHN), a genome-scale metabolic model of an organism or community that the file does not name. It holds 3 reactions and 5 genes.

reaction | equation | compartment | EC | gene rule | PMID
rxn00165_c0: L-serine ammonia-lyase | L-Serine => Pyruvate + NH3 | cytosol | 4.3.1.17, 4.2.1.13 | HFBJIN_22905 and HFBJIN_22910 | -
rxn00283_c0: alanine racemase | L-Alanine <=> D-Alanine | cytosol | 5.1.1.10, 5.1.1.1 | HFBJIN_14255 or HFBJIN_20910 | -
rxn00737_c0: L-threonine ammonia-lyase (2-oxobutanoate-forming) | L-Threonine => NH3 + 2-Oxobutyrate | cytosol | 4.3.1.19, 4.2.1.16 | HFBJIN_08455 | -

Genes: HFBJIN_22905, HFBJIN_22910, HFBJIN_14255, HFBJIN_20910, HFBJIN_08455